Pentose phosphate pathway in Helicobacter pylori P12
Subsystem of 570508.6 (emmamglass/PATHGENN), a genome-scale metabolic model of Helicobacter pylori P12. It holds 14 reactions and 14 genes.
The model file names no subsystems; reactions are grouped by the subsystem or pathway that their identifiers have in BiGG, VMH, KEGG or MetaCyc, so a group may be only a fragment of its pathway.
Identifiers like hpp:HPP12_0580 are KEGG genes, often of other species, which seem to stand in for this genome's matching genes.

- ribose-5-phosphate <=> D-Ribulose5-phosphate in the cytosol. 5-phosphoribose isomerase (EC 5.3.1.6), encoded by hpp:HPP12_0580.
- NADP + 6-Phospho-D-gluconate <=> NADPH + CO2 + D-Ribulose5-phosphate in the cytosol. Phosphogluconate Dehydrogenase (Decarboxylating) (EC 1.1.1.351, 1.1.1.44), encoded by snu:SPNA45_01674.
- D-Ribulose5-phosphate <=> D-Xylulose5-phosphate in the cytosol. Erythrose-4-Phosphate Epimerase (EC 5.1.3.1), encoded by hpp:HPP12_1526.
- D-Xylulose5-phosphate + alpha-D-Ribose 5-phosphate <=> Glyceraldehyde3-phosphate + Sedoheptulose7-phosphate in the cytosol. Transketolase (EC 2.2.1.1), encoded by hpp:HPP12_0356.
- deoxyribose-5-phosphate <=> Acetaldehyde + Glyceraldehyde3-phosphate in the cytosol. 2-Deoxy-D-Ribose-5-Phosphate Acetaldehyde-Lyase (D-Glyceraldehyde-3-Phosphate-Forming) (EC 4.1.2.4), encoded by tid:Thein_0176.
- 2-Keto-3-deoxy-6-phosphogluconate <=> Pyruvate + Glyceraldehyde3-phosphate in the cytosol. 2-Dehydro-3-Deoxy-D-Gluconate-6-Phosphate D-Glyceraldehyde-3-Phosphate-Lyase (EC 4.1.2.-, 4.1.2.14), encoded by hpp:HPP12_1064.
- Glyceraldehyde3-phosphate + Sedoheptulose7-phosphate <=> D-fructose-6-phosphate + D-Erythrose4-phosphate in the cytosol. Transaldolase (EC 2.2.1.2), encoded by hpp:HPP12_1473.
- D-Xylulose5-phosphate + D-Erythrose4-phosphate <=> Glyceraldehyde3-phosphate + 6-O-phosphonato-beta-D-fructofuranose in the cytosol. D-Fructose 6-phosphate:D-glyceraldehyde-3-phosphate glycolaldehyde transferase (EC 2.2.1.1), encoded by hpp:HPP12_0356.
- ATP + ribose-5-phosphate <=> AMP + H+ + PRPP in the cytosol. 5-phosphoribose pyrophosphorylase (EC 2.7.6.1), encoded by hpp:HPP12_0751.
- Ribose 1-phosphate <=> alpha-D-Ribose 5-phosphate in the cytosol. Phosphoglucomutase (EC 5.4.2.2, 5.4.2.7), encoded by hpp:HPP12_1144 or stur:STURON_00823 or hpp:HPP12_1241.
- deoxyribose-1-phosphate <=> deoxyribose-5-phosphate in the cytosol. 2-Deoxy-D-ribose 1-phosphate 1,5-phosphomutase (EC 5.4.2.7), encoded by hpp:HPP12_1144.
- NADP + beta-D-Glucose 6-phosphate <=> NADPH + H+ + 6-phospho-D-glucono-1-5-lactone in the cytosol. 6-phosphoglucose dehydrogenase (EC 1.1.1.49), encoded by hpp:HPP12_1066.
- 6-phospho-D-glucono-1-5-lactone + H2O <=> 6-Phospho-D-gluconate + H+ in the cytosol. 6-Phosphogluconolactonase (EC 3.1.1.31), encoded by hpp:HPP12_1067.
- 6-Phospho-D-gluconate => 2-Dehydro-3-deoxy-D-galactonate 6-phosphate + H2O in the cytosol. 6-Phospho-D-gluconate hydro-lyase(2-dehydro-3-deoxy-6-phospho-D-gluconate-forming) (EC 4.2.1.12), encoded by hpp:HPP12_1065.